AGORA2 Escherichia coli 1 2741: Unassigned
Organism: Escherichia coli 1 2741
5 reactions and 8 genes.

- ATP + proton + Propionate => Propinol adenylate + Diphosphate in the cytosol. Propanoate:CoA ligase (AMP-forming) irreversible, encoded by EC12741_RS07005 or WP_000078199.1.
- Propinol adenylate + Coenzyme A <=> AMP + proton + Propanoyl-CoA in the cytosol. Propinol Adenylate:Coa Ligase (AMP-Forming) Ec:6.2.1.17 Ec:6.2.1.1, encoded by EC12741_RS07005 or WP_000078199.1.
- ATP + D-glycerate => 3-Phospho-D-glycerate + ADP + proton in the cytosol. ATP:(R)-Glycerate 3-Phosphotransferase Ec:2.7.1.31, encoded by (EC12741_RS04670 or WP_001355191.1) or (WP_001354695.1 or EC12741_RS13390 or EC12741_RS17500).
- Isocitrate + Nicotinamide adenine dinucleotide phosphate <=> oxalatosuccinate(3-) + proton + Nicotinamide adenine dinucleotide phosphate - reduced in the cytosol. Isocitrate:NADP+ Oxidoreductase (Decarboxylating) Ec:1.1.1.42, encoded by EC12741_RS23570.
- oxalatosuccinate(3-) + proton => 2-Oxoglutarate + Carbon dioxide in the cytosol. Oxalosuccinate:NADP+ Oxidoreductase (Decarboxylating) Ec:1.1.1.42, encoded by EC12741_RS23570.

Genes: EC12741_RS23570, EC12741_RS07005, WP_000078199.1, EC12741_RS04670, WP_001355191.1, WP_001354695.1, EC12741_RS13390, EC12741_RS17500